SRR9274592.asm1 (Gibbons-Lab/2021_microbiome_course_data): Alternate Carbon, Levulinate Metabolism
Organism: an organism or community that the file does not name
7 reactions and 2 genes.
The model file names no subsystems; reactions are grouped by the subsystem or pathway that their identifiers have in BiGG, VMH, KEGG or MetaCyc, so a group may be only a fragment of its pathway.

- 4 Oxopentanoate + ATP + Coenzyme A → 4 Oxopentanoyl CoA + AMP + Diphosphate in the cytosol. Levulinate CoA ligase, encoded by k141_38_16.
- 4 Oxopentanoyl CoA + H+ + Nicotinamide adenine dinucleotide - reduced → 4 Hydroxypentanoyl CoA + Nicotinamide adenine dinucleotide in the cytosol. 4 Oxopentanoyl CoA 4 dehydrogenase (NAD), encoded by k141_20_92.
- 4 Hydroxypentanoyl CoA + ATP → 4 Phosphooxypentanoyl CoA + ADP + H+ in the cytosol. 4 Hydroxypentanoyl CoA kinase, no gene assigned.
- 4 Phosphooxypentanoyl CoA → 3 Pentenoyl CoA + Phosphate in the cytosol. 4 (Phosphooxy pentanoyl CoA mutase, no gene assigned.
- 3 Pentenoyl CoA ⇌ 2 Pentenoyl CoA in the cytosol. 4 (Phosphooxy pentanoyl CoA mutase, no gene assigned.
- 2 Pentenoyl CoA + H2O → 3-Hydroxypentoyl-CoA in the cytosol. 4 (Phosphooxy pentanoyl CoA mutase, no gene assigned.
- 4 Oxopentanoyl CoA + H+ + Nicotinamide adenine dinucleotide phosphate - reduced → 4 Hydroxypentanoyl CoA + Nicotinamide adenine dinucleotide phosphate in the cytosol. 4 Oxopentanoyl CoA 4 dehydrogenase (NADP), encoded by k141_20_92.